One subsystem of AGORA2 Enterococcus faecium EnGen0316, a genome-scale metabolic model of Enterococcus faecium EnGen0316, version 2.01: 3 reactions and 4 genes.

1. L-ascorbate 6-phosphate lactonase, EC 3.1.1.-
   L-ascorbate-6-phosphate + H2O -> 3-keto-L-gulonate-6-phosphate + H+  (cytosol)
   Genes: UKG_RS18265

2. galactarate dehydratase, EC 4.2.1.42
   D-Galactarate -> 5-Dehydro-4-deoxy-D-glucarate + H2O  (cytosol)
   Genes: UKG_RS08155 or WP_002294532.1

3. L-Gulono-1,4-lactone lactonohydrolase
   L-gulono-1,4-lactone + H2O <-> L-gulonate + H+  (cytosol)
   Genes: pth [WP_002287401.1]

Subsystem: Ascorbate and aldarate metabolism